Lysine degradation in Faecalicatena fissicatena (metagenomic species pangenome msp_1747)
Subsystem of Gut microbiome atlas model msp_1747, a genome-scale metabolic model of Faecalicatena fissicatena (metagenomic species pangenome msp_1747). It holds 8 reactions.
The model file names no subsystems; reactions are grouped by the subsystem or pathway that their identifiers have in BiGG, VMH, KEGG or MetaCyc, so a group may be only a fragment of its pathway.

- L-Lysine + H+ -> CO2 + Cadaverine in the cytosol. L-Lysine carboxy-lyase (EC 4.1.1.18), no gene assigned.
- H2O + NAD + 5-Oxopentanoate -> NADH + 2 H+ + Glutarate in the cytosol. glutarate-semialdehyde:NAD+ oxidoreductase (EC 1.2.1.20), no gene assigned.
- D-Lysine <-> 2,5-Diaminohexanoate in the cytosol. D-2,6-Diaminohexanoic acid 5,6-aminomutase (EC 5.4.3.4), no gene assigned.
- L-3-Aminobutyryl-CoA -> NH3 + Crotonyl-CoA in the cytosol. L-3-Aminobutyryl-CoA ammonia-lyase (EC 4.3.1.14), no gene assigned.
- H2O + NAD + 4-Trimethylammoniobutanal -> NADH + 2 H+ + gamma-butyrobetaine in the cytosol. 4-Trimethylammoniobutanal:NAD+ 1-oxidoreductase (EC 1.2.1.3, 1.2.1.47), no gene assigned.
- Glycine + 4-Trimethylammoniobutanal <-> 3-Hydroxy-N6,N6,N6-trimethyl-L-lysine in the cytosol. 5,10-Methylenetetrahydrofolate:glycine hydroxymethyltransferase (EC 2.1.2.1, 4.1.2.-), no gene assigned.
- 2-Oxoglutarate + N6-Acetyl-L-lysine <-> L-Glutamate + 2-Oxo-6-acetamidocaproate in the cytosol. N6-Acetyl-L-lysine:2-oxoglutarate aminotransferase (EC 2.6.1.39, 2.6.1.65, 2.6.1.-), no gene assigned.
- D-Lysine + 2-Oxo acid <-> H+ + 2-Oxo-6-aminocaproate + D-Amino acid in the cytosol. D-Lysine:2-oxocarboxylate aminotransferase (EC 2.6.1.21), no gene assigned.